Lysine degradation in Belliella baltica DSM 15883
Subsystem of KBase model GCF_000265405.1, a genome-scale metabolic model of Belliella baltica DSM 15883. It holds 4 reactions and 6 genes.
The model file names no subsystems; reactions are grouped by the subsystem or pathway that their identifiers have in BiGG, VMH, KEGG or MetaCyc, so a group may be only a fragment of its pathway.

reaction | equation | compartment | EC | gene rule | PMID
N6-(L-1,3-Dicarboxypropyl)-L-lysine:NADP+ oxidoreductase (L-lysine-forming) | H2O + NADP + Saccharopine <-> NADPH + 2-Oxoglutarate + L-Lysine + H+ | cytosol | 1.5.1.8 | BELBA_RS07325 | -
6-Amino-2-oxohexanoate cyclation | 2-Oxo-6-aminocaproate -> H2O + H+ + delta1-Piperideine-2-carboxylate | cytosol | - | - | -
Butanoyl-CoA:(acceptor) 2,3-oxidoreductase | NADH + H+ + Crotonyl-CoA -> NAD + Butyryl-CoA | cytosol | 1.3.1.44, 1.3.8.1 | (BELBA_RS04990 and BELBA_RS14905 and BELBA_RS08210) or (BELBA_RS05205 and BELBA_RS14695) | -
N6-(L-1,3-Dicarboxypropyl)-L-lysine:NAD+ oxidoreductase | H2O + NAD + Saccharopine <-> NADH + L-Glutamate + H+ + 2-Aminoadipate 6-semialdehyde | cytosol | 1.5.1.9 | BELBA_RS07325 | -